SRR9220442.asm1 (Gibbons-Lab/2021_microbiome_course_data), a genome-scale metabolic model of an organism or community that the file does not name: subsystems with one or two reactions
The model file names no subsystems; reactions are grouped by the subsystem or pathway that their identifiers have in BiGG, VMH, KEGG or MetaCyc, so a group may be only a fragment of its pathway.

Pantothenate and CoA biosynthesis
1. 2-dehydropantoate formaldehyde-lyase (3-methyl-2-oxobutanoate-forming) (2DHPFALDL), EC 2.1.2.11, 4.1.2.12
   2-Dehydropantoate <=> 3-Methyl-2-oxobutanoate + Formaldehyde  (cytosol)

Benzoate degradation
1. 3-oxoadipyl-CoA thiolase (3OXCOAT), EC 2.3.1.16, 2.3.1.174
   CoA + 3-Oxoadipyl-CoA => Acetyl-CoA + Succinyl-CoA  (cytosol)
2. 4 carboxymuconolactone decarboxylase (CMLDC), EC 4.1.1.44
   4-Carboxymuconolactone + H+ => 5-Oxo-4,5-dihydrofuran-2-acetate + CO2  (cytosol)
   Genes: k141_17_383

Aminosugars metabolism
1. Phosphoacetylglucosamine mutase (ACGAMPM), EC 5.4.2.3
   N-Acetyl-D-glucosamine 6-phosphate <=> N-Acetyl-D-glucosamine 1-phosphate  (cytosol)
   Genes: k141_8_98

Selenoamino acid metabolism
1. O3-Acetyl-L-serine acetate-lyase (adding hydrogen sulfide), cytosol (ACSERL), EC 2.5.1.47
   O-Acetyl-L-serine + Selenide => Acetate + Selenocysteine  (cytosol)
   Genes: k141_17_16
2. Selenocysteine lyase (nadph) (SELCYSLY3)
   NADPH + Selenocysteine => L-Alanine + NADP+ + Selenide  (cytosol)
   Genes: k141_17_279

Alternate Carbon, Butanediol Metabolism
1. Acetoin dehydrogenase (ACTD2)
   R Acetoin + CoA + NAD+ => Acetaldehyde + Acetyl-CoA + H+ + NADH  (cytosol)
   Genes: k141_17_393

Lysine biosynthesis
1. E N-acetyl-L,L-diaminopimelate aminotransferase (ADAPAT), EC 2.6.1.-
   L-Glutamate + N-Acetyl-L-2-amino-6-oxopimelate <=> 2-Oxoglutarate + N6-Acetyl-LL-2,6-diaminoheptanedioate  (cytosol)
   Genes: k141_17_515
2. N-acetyl-L,L-diaminopimelate deacetylase (DAPDA), EC 3.5.1.47
   H2O + N6-Acetyl-LL-2,6-diaminoheptanedioate <=> LL-2,6-Diaminoheptanedioate + Acetate  (cytosol)
   Genes: k141_11_20

Nucleotides
1. Adenylate kinase (d form) (ADKd)
   DAMP + DATP <=> 2 DADP  (cytosol)
   Genes: k141_18_382
2. ADPglucose diphosphatase (ADPGLC), EC 3.6.1.13, 3.6.1.21, 3.6.1.9
   ADPglucose + H2O => AMP + D-Glucose 1-phosphate + 2 H+  (cytosol)

Coenzymes and prosthetic groups
1. 4 amino 5 hydroxymethyl 2 methylpyrimidine synthetase (AHMMPS_1)
   5-amino-1-(5-phospho-D-ribosyl)imidazole + H2O => 4-Amino-5-hydroxymethyl-2-methylpyrimidine + Glycolaldehyde + 0.5 O2 + Phosphate  (cytosol)
   Genes: k141_17_339

Amino acid metabolism: Cysteine and Methionine metabolism
1. O-aceytlhomoserine thiol lyase (AHSERL2_1)
   O Acetyl L homoserine + Hydrogen sulfide => Acetate + L-Homocysteine + H+  (cytosol)
   Genes: k141_17_155 or k141_18_482

IMP Biosynthesis
1. Phosphoribosylaminoimidazole carboxylase (AIRCr), EC 4.1.1.21
   5-amino-1-(5-phospho-D-ribosyl)imidazole + CO2 <=> 5-amino-1-(5-phospho-D-ribosyl)imidazole-4-carboxylate + H+  (cytosol)
   Genes: k141_17_51 or k141_17_52 or (k141_17_51 and k141_17_52)

Stickland Reaction
1. Branched-chain-amino-acid transaminase (ILETA2)
   (S)-3-Methyl-2-oxopentanoate + L-Glutamate <=> 2-Oxoglutarate + L-Isoleucine  (cytosol)
   Genes: k141_17_312
2. D-alanine transaminase (ALATA_D), EC 2.6.1.21
   2-Oxoglutarate + D-Alanine <=> D-Glutamate + Pyruvate  (cytosol)
   Genes: k141_14_30

Glycerolipid metabolism
1. Alcohol dehydrogenase  glycerol  NADP (ALCD19y), EC 1.1.1.2, 1.1.1.21, 1.1.1.372, 1.1.1.72
   D-Glyceraldehyde + H+ + NADPH <=> Glycerol + NADP+  (cytosol)
   Genes: k141_16_45 or k141_18_359 or k141_18_447

Other Amino Acid Metabolism
1. Amidase (AMID4), EC 3.5.1.4
   Acetamide + H2O => Acetate + Ammonium  (cytosol)
   Genes: k141_14_51
2. Choline dehydrogenase (CHOLD), EC 1.1.1.1
   Choline + NAD+ => Betaine aldehyde + H+ + NADH  (cytosol)
   Genes: k141_18_359 or k141_18_447

Phenylalanine, tyrosine and tryptophan biosynthesis
1. Anthranilate synthase 2 (ANS2), EC 4.1.3.27
   Chorismate + Ammonium => Anthranilate + H2O + H+ + Pyruvate  (cytosol)
   Genes: k141_17_462 or k141_18_52 or (k141_17_462 and k141_18_52)

Cofactor and Prosthetic Group Biosynthesis, Pantothenate and CoA Biosynthesis
1. ATP:pantetheine-4'-phosphate adenylyltransferase (APPAT), EC 2.7.7.3
   ATP + H+ + Pantetheine 4'-phosphate => Dephospho-CoA + Diphosphate  (cytosol)
   Genes: k141_18_257

Alanine, aspartate and glutamate metabolism
1. Aspartate 4-decarboxylase (ASP4DC), EC 4.1.1.12
   L-Aspartate + H+ => L-Alanine + CO2  (cytosol)
   Genes: k141_11_260

Cell Envelope Biosynthesis, Cellulose Metabolism
1. Beta glucosidase  periplasmic (BGLApp)
   Cellobiose + H2O => 2 D-Glucose  (periplasm)
   Genes: k141_11_234

Other function
1. Choline dehydrogenase  FAD dependent (CHOLD2), EC 1.1.99.1
   Choline + FAD => Betaine aldehyde + FADH2  (cytosol)
   Genes: k141_17_58

Carbon metabolism
1. MNXR26399 (COCO2)
   Carbon monoxide + 2 Oxidized ferredoxin + H2O <=> CO2 + 2 Reduced ferredoxin + 2 H+  (cytosol)

Heavy Metal Tolerance
1. Copper  Cu2  transport out via proton antiport  periplasm (CU2t4pp)
   Copper [cytosol] + H+ [periplasm] + Potassium [periplasm] => Copper [periplasm] + H+ [cytosol] + Potassium [cytosol]
   Genes: k141_11_142

Membrane bioenergetics
1. Menaquinol oxidase  71 protons (CYTB_B2)
   2 H+ [cytosol] + Menaquinol 7 [cytosol] + 0.5 O2 [cytosol] => H2O [cytosol] + 2 H+ [extracellular space] + Menaquinone 7 [cytosol]
   Genes: k141_14_99

Alternate Carbon and Nitrogen source, D Amino acids Metabolism
1. Methionine racemase (DLMETR)
   L-Methionine <=> D-Methionine  (cytosol)
2. D Amino acid dehydrogenase  D met (DAAD4)
   FAD + H2O + D-Methionine => 2-keto-4-methylthiobutyrate + FADH2 + Ammonium  (cytosol)

One carbon pool by folate
1. Dihydrofolate reductase (NAD+) (DHFR2i), EC 1.5.1.3
   7,8-Dihydrofolate + H+ + NADH => NAD+ + 5,6,7,8-Tetrahydrofolate  (cytosol)
   Genes: k141_18_432
2. Glycine cleavage complex (GCCb), EC 2.1.2.10
   S Aminomethyldihydrolipoylprotein CH6NS2X + 5,6,7,8-Tetrahydrofolate => Dihydrolipolprotein H2S2X + 5,10-Methylenetetrahydrofolate + Ammonium  (cytosol)
   Genes: k141_8_45

NAD Metabolism
1. Deamino-NAD+ nucleotidohydrolase (DNADDP), EC 3.6.1.22, 3.6.1.9
   Deamino-NAD+ + H2O => AMP + 2 H+ + Nicotinate D-ribonucleotide  (cytosol)
   Genes: k141_8_44
2. Nicotinate-mononucleotide adenylyltransferase (NADS2), EC 6.3.5.1
   ATP + Deamino-NAD+ + L-Glutamine + H2O => AMP + L-Glutamate + H+ + NAD+ + Diphosphate  (cytosol)
   Genes: k141_11_19

Pyrimidine catabolism
1. Dihydrouracil dehydrogenase (NADP) (DURAD), EC 1.3.1.2
   5,6-dihydrouracil + NADP+ <=> H+ + NADPH + Uracil  (cytosol)
   Genes: k141_17_336

Methionine Salvage
1. Enolase-phosphatase E1 (ENOPH), EC 3.1.3.77
   2,3-diketo-5-methylthio-1-phosphopentane + H2O => 1,2-Dihydroxy-5-(methylthio)pent-1-en-3-one + Phosphate  (cytosol)

Cholesterol metabolism
1. Farnesyltranstransferase (FRTT), EC 2.5.1.29
   Farnesyl diphosphate + Isopentenyl diphosphate => Geranylgeranyl diphosphate + Diphosphate  (cytosol)
   Genes: k141_11_192 or k141_11_49
2. Hydroxymethylglutaryl CoA synthase (HMGCOAS), EC 2.3.3.10
   Acetoacetyl-CoA + Acetyl-CoA + H2O => CoA + H+ + Hydroxymethylglutaryl CoA  (cytosol)

Lysine degradation
1. GCDH
   Glutaryl-CoA mitochondria <=> Crotonoyl-CoA + CO2 + H+  (cytosol)
2. OGDE1
   2 Oxoadipate + Lipoamide + H+ => S-Glutaryldihydrolipoamide + CO2  (cytosol)

Alternate Carbon, Ascorbate and Aldarate Metabolism
1. Glucoronate dehydrogenase (GLCURDH)
   D-Glucuronate + H2O + NAD+ <=> D-Glucarate + 2 H+ + NADH  (cytosol)

Glucan Metabolism
1. Glucan hydrolysis by beta-1,4- and beta-1,3 glucosidase (GLS)
   Beta-1,3/1,4-glucan (Barley, n=4, Glc beta1->3,4 Glc) + 3 H2O => 4 D-Glucose  (cytosol)
   Genes: k141_11_230 or k141_11_234
2. Glucan hydrolysis by beta-1,4- and beta-1,3 glucosidase (GLS2)
   Beta-1,3/1,4-glucan (Barley, n=6, Glc beta1->3,4 Glc) + 5 H2O => 6 D-Glucose  (cytosol)
   Genes: k141_11_230 or k141_11_234

Glutathione metabolism
1. Glutathione peridoxase (GTHPi), EC 1.11.1.9
   2 Reduced glutathione + Hydrogen peroxide => Oxidized glutathione + 2 H2O  (cytosol)
   Genes: k141_10_1

Hydrogen production
1. Bidirectional [NiFe] Hydrogenase (H2ASE_syn), EC 1.12.1.3, 1.12.1.5
   H+ + NADPH <=> Hydrogen + NADP+  (cytosol)

Phenylacetyl-CoA pathway
1. 3-hydroxyadipyl-CoA dehydrogenase (HADPCOADH)
   (3S)-3-Hydroxyadipyl-CoA => Hydrogen + 3-Oxoadipyl-CoA  (cytosol)
   Genes: k141_17_239

Sulfite metabolism
1. 3-Mercaptopyruvate:Cyanide Sulfurtransferase (HMR_6515)
   Mercaptopyruvate + Sulfite => Pyruvate + Thiosulfate  (cytosol)

Citrate cycle (TCA cycle)
1. Isocitrate dehydrogenase (NAD) (ICDHx), EC 1.1.1.286, 1.1.1.41
   Isocitrate + NAD+ <=> 2-Oxoglutarate + CO2 + NADH  (cytosol)
   Genes: k141_8_48

Fatty acid elongation
1. B-ketoacyl synthetase (palmitate, n-C16:0) (KAS8), EC 2.3.1.41, 2.3.1.85
   Acetyl-CoA + 20 H+ + 7 Malonyl CoA + 14 NADPH => 7 CO2 + 8 CoA + 6 H2O + Hexadecanoate (n-C16:0) + 14 NADP+  (cytosol)
   Genes: k141_17_317

L-alpha-aminoadipic acid (L-AAA) biosynthesis
1. R00457 (LAT)
   2-Oxoglutarate + L-Lysine <=> L 2 Aminoadipate 6 semialdehyde + L-Glutamate  (cytosol)

Laminarine Metabolism
1. Laminaribiase (LMN2)
   H2O + Laminaribiose => 2 D-Glucose  (cytosol)
   Genes: k141_11_230 or k141_11_234

Mannan Metabolism
1. Mannase (MANA2)
   H2O + Mannotriose (beta-1,4) => D-Mannose + Mannobiose (beta-1,4)  (cytosol)
2. Mannase (MANA1)
   H2O + Mannobiose (beta-1,4) => 2 D-Mannose  (cytosol)

Alternate Carbon
1. Manose epimerase (MANE)
   D-Mannose <=> D-Glucose  (cytosol)
   Genes: k141_11_124

Terpenoid backbone biosynthesis
1. MECDPDH4E
   2-C-methyl-D-erythritol 2,4-cyclodiphosphate + Reduced ferredoxin + H+ <=> Oxidized ferredoxin + 1-hydroxy-2-methyl-2-(E)-butenyl 4-diphosphate + H2O  (cytosol)
   Genes: k141_11_195
2. 2C-methyl-D-erythritol 2,4 cyclodiphosphate dehydratase (MECDPDH_syn)
   2-C-methyl-D-erythritol 2,4-cyclodiphosphate + NADPH => 1-hydroxy-2-methyl-2-(E)-butenyl 4-diphosphate + H2O + NADP+  (cytosol)
   Genes: k141_11_195

Cofactor biosynthesis: Folate biosynthesis
1. 5, 10 methylenetetrahydrofolate reductase NADPH (MTHFR3_1), EC 1.5.1.20
   2 H+ + 5,10-Methylenetetrahydrofolate + NADPH => 5-Methyltetrahydrofolate + NADP+  (cytosol)
   Genes: k141_17_329

Nicotinate and nicotinamide metabolism
1. NAPRTase (rev) (NAPRT), EC 2.4.2.11
   H+ + Nicotinate + 5-Phospho-alpha-D-ribose 1-diphosphate <=> Nicotinate D-ribonucleotide + Diphosphate  (cytosol)
   Genes: k141_18_263

Channel-type facilitator
1. Nitrite transport, extracellular (NARK)
   Nitrite [cytosol] <=> Nitrite [extracellular space]
2. Cation Diffusion Facilitator (Cdf) Tcdb:2.A.4.2.3 (r2465_1)
   Zinc [extracellular space] => Zinc [cytosol]
   Genes: k141_17_368

Other
1. Ammomnium proton dissociation (NH3c)
   H+ + Ammonia <=> Ammonium  (cytosol)
   Genes: none (spontaneous)

NO3 transport
1. Nitrate transport, extracellular (NO3t)
   Nitrate [extracellular space] <=> Nitrate [cytosol]

Biomass and maintenance functions
1. Nucleoside-triphosphatase (ATP) (NTP1), EC 3.6.1.15, 3.6.1.3, 3.6.1.5, 3.6.1.8, 3.6.3.1, 3.6.3.10, 3.6.3.11, 3.6.3.12, 3.6.3.14, 3.6.3.15, 3.6.3.16, 3.6.3.17, 3.6.3.18, 3.6.3.19, 3.6.3.2, 3.6.3.20, 3.6.3.21, 3.6.3.22, 3.6.3.23, 3.6.3.24, 3.6.3.25, 3.6.3.26, 3.6.3.27, 3.6.3.28, 3.6.3.29, 3.6.3.3, 3.6.3.30, 3.6.3.31, 3.6.3.32, 3.6.3.33, 3.6.3.34, 3.6.3.35, 3.6.3.36, 3.6.3.37, 3.6.3.38, 3.6.3.39, 3.6.3.4, 3.6.3.40, 3.6.3.41, 3.6.3.42, 3.6.3.43, 3.6.3.44, 3.6.3.46, 3.6.3.47, 3.6.3.48, 3.6.3.49, 3.6.3.5, 3.6.3.50, 3.6.3.51, 3.6.3.52, 3.6.3.53, 3.6.3.54, 3.6.3.6, 3.6.3.7, 3.6.3.8, 3.6.3.9, 3.6.4.1, 3.6.4.10, 3.6.4.11, 3.6.4.12, 3.6.4.13, 3.6.4.2, 3.6.4.3, 3.6.4.4, 3.6.4.5, 3.6.4.6, 3.6.4.7, 3.6.4.8, 3.6.4.9
   ATP + H2O => ADP + H+ + Phosphate  (cytosol)
   Genes: k141_9_31
2. ATP maintenance requirement (ATPM), EC 3.6.1.15, 3.6.1.3, 3.6.1.5
   ATP + H2O => ADP + H+ + Phosphate  (cytosol)

Nitrite metabolism
1. NTRARz
   Nitrate + Reduced thioredoxin => H2O + Nitrite + Oxidized thioredoxin  (cytosol)
   Genes: k141_10_1

Ubiquinone and other terpenoid-quinone biosynthesis
1. R05611 (OPP)
   All-trans-Heptaprenyl diphosphate + Isopentenyl diphosphate => All-trans-Octaprenyl diphosphate + Diphosphate  (cytosol)

ORN transport
1. Ornithine transport via ABC system (ORNabc), EC 3.6.3.21
   ATP [cytosol] + H2O [cytosol] + Ornithine [extracellular space] => ADP [cytosol] + H+ [cytosol] + Ornithine [cytosol] + Phosphate [cytosol]
   Genes: k141_17_34

TCA cycle
1. Pyruvate carboxylase (PC), EC 6.4.1.1
   ATP + Bicarbonate + Pyruvate => ADP + H+ + Oxaloacetate + Phosphate  (cytosol)
   Genes: k141_18_289
2. Pyruvate dehydrogenase (dihydrolipoamide dehydrogenase) reversible (PDHcr), EC 1.8.1.4
   Dihydrolipoamide + NAD+ => H+ + Lipoamide + NADH  (cytosol)
   Genes: k141_10_2 or k141_17_533

Glycolysis
1. PDH2
   CoA + FMN C17H19N4O9P + H+ + Pyruvate => Acetyl-CoA + CO2 + Reduced FMN  (cytosol)

Vitamin B6 metabolism
1. Pyridoxamine-pyruvic transaminase (PDYXPT_c)
   Pyridoxamine + Pyruvate <=> L-Alanine + Pyridoxal  (cytosol)
2. Pyridoxine:NADP+ 4-oxidoreductase (PYDXOR), EC 1.1.1.65
   H+ + NADPH + Pyridoxal => NADP+ + Pyridoxine  (cytosol)
   Genes: k141_18_259

Phenylalanine metabolism
1. Phenethylamine oxidase (PEAMNO), EC 1.4.3.21, 1.4.3.22, 1.4.3.4, 1.4.3.6
   H2O + O2 + Phenethylamine => Hydrogen peroxide + Ammonium + Phenylacetaldehyde  (cytosol)

Aromatic Compounds Degradation, Phenylacetyl CoA Catabolom
1. PhenylethylalcoholPQQ oxidoreductase (PEAOpp)
   Phenylethyl alcohol + Pyrroloquinoline-quinone + H+ => Phenylacetaldehyde + Reduced pyrroloquinoline-quinone  (periplasm)

Pyruvate metabolism/TCA Reactions
1. Phosphoenolpyruvate carboxylase (PEPC)
   Bicarbonate + Phosphoenolpyruvate => Oxaloacetate + Phosphate  (cytosol)
   Genes: k141_18_39

Calvin cycle/Pentose phosphate pathway
1. Phosphoketolase (fructose-6-phosphate utilizing) (PKETF)
   D-Fructose 6-phosphate + Phosphate => Acetyl phosphate + D-Erythrose 4-phosphate + H2O  (cytosol)
   Genes: k141_17_251

Propanoate metabolism
1. Propionyl-CoA carboxylase (PPCOAC), EC 6.4.1.3
   ATP + Bicarbonate + Propanoyl-CoA => ADP + H+ + (S)-Methylmalonyl-CoA + Phosphate  (cytosol)
   Genes: k141_18_290 or (k141_18_289 and k141_18_290)

Inorganic polyphosphates metabolism
1. Polyphosphate utilization  GDP dependent (PPK50_B)
   47 GDP + Polyphosphate 50 => 47 GTP + Inorganic triphosphate  (cytosol)
   Genes: k141_18_153
2. Polyphosphate kinase  PolyP synthesis (PPK50r)
   47 ATP + Inorganic triphosphate <=> 47 ADP + Polyphosphate 50  (cytosol)
   Genes: k141_18_153

CoA Biosynthesis
1. 4'-Phosphopantothenate:L-cysteine ligase (PPNCL3), EC 6.3.2.5
   D-4'-Phosphopantothenate + ATP + L-Cysteine => N-((R)-4-Phosphopantothenoyl)-L-cysteine + AMP + H+ + Diphosphate  (cytosol)
   Genes: k141_17_10

Translation
1. Pseudouridylate synthase (PSUDS)
   Alpha-D-Ribose 5-phosphate + Uracil => H2O + Pseudouridine 5 phosphate  (cytosol)
   Genes: k141_11_162 or k141_18_526

Raffinose Metabolism
1. Raffinose hydrolyzing enzyme (RAFH), EC 3.2.1.26
   H2O + Raffinose => D-Fructose + Melibiose  (cytosol)
   Genes: k141_11_188

Alternate Carbon source
1. Raffinose hydrolase (RAFHpp), EC 3.2.1.26
   H2O + Raffinose => D-Fructose + Melibiose  (periplasm)
   Genes: k141_11_188

Carbohydrate Metabolism
1. Ribokinase reversible (RBK2)
   ATP + D-Ribose => ADP + Alpha-D-Ribose 5-phosphate + H+  (cytosol)
   Genes: k141_14_30

Oxidoreduction of electron transfer metabolites
1. Succinyl-coA reductase (NADPH) (SSCOARy), EC 1.2.1.76
   H+ + NADPH + Succinyl-CoA <=> CoA + NADP+ + Succinic semialdehyde  (cytosol)
   Genes: k141_18_359

Phosphate and sulfur
1. Sulfite reductase  NADPH2 (SULR_1), EC 1.8.1.2
   3 H2O + Hydrogen sulfide + 3 NADP+ <=> 5 H+ + 3 NADPH + Sulfite  (cytosol)

Thiamin Biosynthesis
1. THZSN
   L-Cysteine + 1-deoxy-D-xylulose + L-Tyrosine => 4-Hydroxy-benzyl alcohol + 4-Methyl-5-(2-hydroxyethyl)-thiazole + CO2 + H2O + 2 H+ + Ammonium + Pyruvate  (cytosol)
   Genes: k141_18_106

Tryptophan metabolism
1. Tryptophan transaminase (TRPTA), EC 2.6.1.27
   2-Oxoglutarate + L-Tryptophan <=> L-Glutamate + Indolepyruvate  (cytosol)
   Genes: k141_10_13 or k141_11_260 or k141_18_230 or k141_18_280

Aminosugar metabolism
1. UDP-N-acetylglucosamine 4-epimerase (UAG4Ei), EC 5.1.3.2, 5.1.3.7
   UDP-N-acetyl-D-glucosamine <=> UDP-N-acetyl-D-galactosamine  (cytosol)
   Genes: k141_18_435

Peptidoglycan Metabolism
1. UDP-N-acetylglucosamine-N-acetylmuramyl-(pentapeptide)pyrophosphoryl-undecaprenol N-acetylglucosamine transferase (UAGPT2), EC 2.4.1.227
   Undecaprenyl-diphospho-N-acetylmuramoyl-L-alanyl-gamma-D-glutamyl-L-lysyl-D-alanyl-D-alanine + UDP-N-acetyl-D-glucosamine => H+ + Undecaprenyl-diphospho-N-acetylmuramoyl-(N-acetylglucosamine)-L-alanyl-gamma-D-glutamyl-L-lysyl-D-alanyl-D-alanine + UDP  (cytosol)
   Genes: k141_11_127